39490.0 (lanl/friendlyNets): Pyrimidine metabolism
Organism: Eubacterium ramulus
41 reactions and 35 genes.
The model file names no subsystems; reactions are grouped by the subsystem or pathway that their identifiers have in BiGG, VMH, KEGG or MetaCyc, so a group may be only a fragment of its pathway.

- ATP + CMP + H+ <=> ADP + CDP in the cytosol. ATP:CMP phosphotransferase (EC 2.7.4.14, 2.7.4.25), encoded by WP_118702944.1 or WP_270366511.1 or WP_109215602.1 or WP_177957674.1.
- dCMP + ATP + H+ <=> dCDP + ADP in the cytosol. ATP:dCMP phosphotransferase (EC 2.7.4.14, 2.7.4.25), encoded by WP_118702944.1 or WP_270366511.1 or WP_109215602.1 or WP_177957674.1.
- dCTP + Cytidine <=> CMP + H+ + dCDP in the cytosol. dCTP:cytidine 5'-phosphotransferase (EC 2.7.1.48), encoded by WP_109216852.1.
- Uridine + dCTP <=> H+ + UMP + dCDP in the cytosol. dCTP:uridine 5'-phosphotransferase (EC 2.7.1.48), encoded by WP_109216852.1.
- dATP + Uridine <=> dADP + H+ + UMP in the cytosol. dATP:uridine 5'-phosphotransferase (EC 2.7.1.48), encoded by WP_109216852.1.
- dGTP + Uridine <=> H+ + UMP + dGDP in the cytosol. dGTP:uridine 5'-phosphotransferase (EC 2.7.1.48), encoded by WP_109216852.1.
- ATP + H+ + UMP <=> ADP + UDP in the cytosol. ATP:UMP phosphotransferase (EC 2.7.4.14, 2.7.4.22, 2.7.4.4), encoded by WP_021739139.1.
- Uridine + dUTP <=> H+ + UMP + dUDP in the cytosol. dUTP:uridine 5'-phosphotransferase (EC 2.7.1.48), encoded by WP_109216852.1.
- dUTP + Cytidine <=> dUDP + CMP + H+ in the cytosol. dUTP:cytidine 5'-phosphotransferase (EC 2.7.1.48), encoded by WP_109216852.1.
- dGTP + Cytidine <=> CMP + H+ + dGDP in the cytosol. dGTP:cytidine 5'-phosphotransferase (EC 2.7.1.48), encoded by WP_109216852.1.
- dATP + Cytidine <=> CMP + H+ + dADP in the cytosol. dATP:cytidine 5'-phosphotransferase (EC 2.7.1.48), encoded by WP_109216852.1.
- H2O + H+ + dCMP => dUMP + NH3 in the cytosol. dCMP aminohydrolase (EC 3.5.4.12), encoded by WP_270368338.1.
- 5-10-Methylenetetrahydrofolate + dUMP => dTMP + Dihydrofolate in the cytosol. 5,10-Methylenetetrahydrofolate:dUMP C-methyltransferase (EC 2.1.1.45), encoded by WP_109216037.1.
- ATP + H+ + dTMP => ADP + dTDP in the cytosol. ATP:dTMP phosphotransferase (EC 2.7.4.12, 2.7.4.13, 2.7.4.9), no gene assigned.
- ATP + dTDP => ADP + TTP in the cytosol. ATP:dTDP phosphotransferase (EC 2.7.4.6), no gene assigned.
- Uridine + TTP => H+ + UMP + dTDP in the cytosol. dTTP:uridine 5'-phosphotransferase (EC 2.7.1.48), encoded by WP_109216852.1.
- TTP + Cytidine => CMP + H+ + dTDP in the cytosol. dTTP:cytidine 5'-phosphotransferase (EC 2.7.1.48), encoded by WP_109216852.1.
- S-Dihydroorotate + H2O <=> N-Carbamoyl-L-aspartate + H+ in the cytosol. (S)-Dihydroorotate amidohydrolase (EC 3.5.2.3), encoded by WP_270363230.1.
- UppppU + H2O => UTP + H+ + UMP in the cytosol. P1,P4-bis(5'-uridyl)-tetraphosphate uridylohydrolase (EC 3.6.1.17), encoded by WP_109216863.1.
- UTP + Uridine => UDP + H+ + UMP in the cytosol. UTP:uridine 5'-phosphotransferase (EC 2.7.1.48), encoded by WP_109216852.1.
- H2O + ATP + L-Glutamine + UTP => ADP + Phosphate + L-Glutamate + CTP + 2 H+ in the cytosol. UTP:L-glutamine amido-ligase (ADP-forming) (EC 6.3.4.2), encoded by WP_109216563.1.
- trdrd + CTP => trdox + H2O + dCTP in the cytosol. 2'-Deoxyuridine 5'-triphosphate:oxydized-thioredoxin 2'-oxidoreductase (EC 1.17.4.2), encoded by WP_109216803.1 or WP_270368530.1.
- NADPH + H+ + trdox <=> NADP + trdrd in the cytosol. NADPH:oxidized-thioredoxin oxidoreductase (EC 1.6.4.5, 1.8.1.9), encoded by WP_118702991.1 or WP_270362663.1.
- UTP + trdrd => H2O + dUTP + trdox in the cytosol. 2'-Deoxyuridine 5'-triphosphate:oxydized-thioredoxin 2'-oxidoreductase (EC 1.17.4.2), encoded by WP_109216803.1 or WP_270368530.1.
- H2O + dUTP => PPi + 2 H+ + dUMP in the cytosol. dUTP nucleotidohydrolase (EC 3.6.1.19, 3.6.1.23), encoded by WP_118702013.1 or WP_109216819.1 or WP_227083712.1.
- ATP + NH3 + UTP => ADP + Phosphate + CTP + 2 H+ in the cytosol. UTP:ammonia ligase(ADP-forming) (EC 6.3.4.2), encoded by WP_109216563.1.
- H2O + 2 ATP + L-Glutamine + H2CO3 => 2 ADP + Phosphate + L-Glutamate + 2 H+ + Carbamoylphosphate in the cytosol. hydrogen-carbonate:L-glutamine amido-ligase (ADP-forming, carbamate-phosphorylating) (EC 6.3.5.5), encoded by WP_270367330.1 and WP_109215352.1.
- L-Aspartate + Carbamoylphosphate => Phosphate + H+ + N-Carbamoyl-L-aspartate in the cytosol. Carbamoyl-phosphate:L-aspartate carbamoyltransferase (EC 2.1.3.2), encoded by WP_109214552.1 or WP_109214553.1.
- NAD + S-Dihydroorotate <=> NADH + H+ + Orotate in the cytosol. (S)-dihydroorotate:NAD+ oxidoreductase (EC 1.3.1.14, 1.3.3.2), encoded by WP_109214855.1 or WP_270367544.1.
- Orotate + PRPP => PPi + H+ + Orotidylic acid in the cytosol. Orotidine-5'-phosphate:diphosphate phospho-alpha-D-ribosyl-transferase (EC 2.4.2.10), encoded by WP_109216824.1.
- Orotidylic acid + H+ => UMP + CO2 in the cytosol. orotidine-5'-phosphate carboxy-lyase (UMP-forming) (EC 4.1.1.23), encoded by WP_109214853.1.
- Thymidine + ATP => dTMP + ADP + H+ in the cytosol. ATP:thymidine 5'-phosphotransferase (EC 2.7.1.21), encoded by WP_270368010.1 or WP_270368507.1.
- Deoxycytidine + H2O + H+ => NH3 + Deoxyuridine in the cytosol. Deoxycytidine aminohydrolase (EC 3.5.4.14, 3.5.4.5), encoded by WP_242979780.1 or WP_109215012.1.
- Deoxyuridine + ATP => ADP + H+ + dUMP in the cytosol. ATP:deoxyuridine 5'-phosphotransferase (EC 2.7.1.21), encoded by WP_270368010.1 or WP_270368507.1.
- Phosphate + Deoxyuridine <=> Uracil + deoxyribose-1-phosphate in the cytosol. deoxyuridine:orthophosphate 2-deoxy-D-ribosyltransferase (EC 2.4.2.1, 2.4.2.23, 2.4.2.3), encoded by WP_270367735.1 or WP_109214403.1.
- Uracil + PRPP => PPi + H+ + UMP in the cytosol. UMP:diphosphate phospho-alpha-D-ribosyltransferase (EC 2.4.2.9), encoded by WP_109216637.1.
- Phosphate + Uridine <=> Uracil + Ribose 1-phosphate in the cytosol. Uridine:phosphate alpha-D-ribosyltransferase (EC 2.4.2.2, 2.4.2.3), encoded by WP_199670984.1.
- Hydrouracil + H2O => 3-Ureidopropanoate + H+ in the cytosol. 5,6-Dihydrouracil amidohydrolase (EC 3.5.2.2), encoded by WP_270367304.1.
- H2O + H+ + Cytidine => NH3 + Uridine in the cytosol. Cytidine aminohydrolase (EC 3.5.4.5), encoded by WP_242979780.1 or WP_109215012.1.
- Dihydrothymine + H2O => 3-Ureidoisobutyrate + H+ in the cytosol. 5,6-Dihydrothymine amidohydrolase (EC 3.5.2.2), encoded by WP_270367304.1.
- ATP + UDP => ADP + UTP in the cytosol. ATP:UDP phosphotransferase (EC 2.7.4.6), no gene assigned.

Genes: WP_118702944.1, WP_270366511.1, WP_109215602.1, WP_177957674.1, WP_109216852.1, WP_109216803.1, WP_270368530.1, WP_109214853.1, WP_270368338.1, WP_109216824.1, WP_270363230.1, WP_270368010.1, WP_270368507.1, WP_109216637.1, WP_109216563.1, WP_109214552.1, WP_109214553.1, WP_109216863.1, WP_270367330.1, WP_109215352.1, WP_199670984.1, WP_109214855.1, WP_270367544.1, WP_242979780.1, WP_109215012.1, WP_270367304.1, WP_021739139.1, WP_270367735.1, WP_109214403.1, WP_118702013.1, WP_109216819.1, WP_227083712.1, WP_118702991.1, WP_270362663.1, WP_109216037.1